Cardiolipin Biosynthesis CL(a-13:0/a-21:0/i-22:0/a-13:0)[rac] (SMP0423716)

Organism: Mus musculus
Category: Metabolite Pathway / Metabolic

Description:
Cardiolipin (CL) is an important component of the inner mitochondrial membrane where it constitutes about 20% of the total lipid composition. It is essential for the optimal function of numerous enzymes that are involved in mitochondrial energy metabolism (Wikipedia). Cardiolipin biosynthesis occurs mainly in the mitochondria, but there also exists an alternative synthesis route for CDP-diacylglycerol that takes place in the endoplasmic reticulum. This second route may supplement this pathway. All membrane-localized enzymes are coloured dark green in the image. First, dihydroxyacetone phosphate (or glycerone phosphate) from glycolysis is used by the cytosolic enzyme glycerol-3-phosphate dehydrogenase [NAD(+)] to synthesize sn-glycerol 3-phosphate. Second, the mitochondrial outer membrane enzyme glycerol-3-phosphate acyltransferase esterifies an acyl-group to the sn-1 position of sn-glycerol 3-phosphate to form 1-acyl-sn-glycerol 3-phosphate (lysophosphatidic acid or LPA). Third, the enzyme 1-acyl-sn-glycerol-3-phosphate acyltransferase converts LPA into phosphatidic acid (PA or 1,2-diacyl-sn-glycerol 3-phosphate) by esterifying an acyl-group to the sn-2 position of the glycerol backbone. PA is then transferred to the inner mitochondrial membrane to continue cardiolipin synthesis. Fourth, magnesium-dependent phosphatidate cytidylyltransferase catalyzes the conversion of PA into CDP-diacylglycerol. Fifth, CDP-diacylglycerol--glycerol-3-phosphate 3-phosphatidyltransferase synthesizes phosphatidylglycerophosphate (PGP). Sixth, phosphatidylglycerophosphatase and protein-tyrosine phosphatase dephosphorylates PGP to form phosphatidylglycerol (PG). Last, cardiolipin synthase catalyzes the synthesis of cardiolipin by transferring a phosphatidyl group from a second CDP-diacylglycerol to PG. It requires a divalent metal cation cofactor.

Proteins:
Glycerol-3-phosphate dehydrogenase [NAD(+)], cytoplasmic (Gpd1, P13707); Glycerol-3-phosphate dehydrogenase [NAD(+)], cytoplasmic (Gpd1, Q5DTS5); 1-Acyl-sn-glycerol-3-phosphate acyltransferase epsilon (Agpat5, Q9D1E8); 1-acyl-sn-glycerol-3-phosphate acyltransferase epsilon (Agpat5, Q8CGN6); Phosphatidate cytidylyltransferase 2 (Cds2, Q99L43); Phosphatidate cytidylyltransferase 2 (Cds2, Q6NSU1); CDP-diacylglycerol--glycerol-3-phosphate 3-phosphatidyltransferase, mitochondrial (Pgs1, Q8BHF7); CDP-diacylglycerol--glycerol-3-phosphate 3-phosphatidyltransferase, mitochondrial (Pgs1, Q8R4R7); Phosphatidylglycerophosphatase and protein-tyrosine phosphatase 1 (Ptpmt1, Q66GT5); Phosphatidylglycerophosphatase and protein-tyrosine phosphatase 1 (Ptpmt1, Q9D622); Glycerol-3-phosphate acyltransferase; Cardiolipin synthase

Genes in the diagram:
Gpam, Crls1

Metabolites:
Anteisoheneicosanoyl-CoA; Anteisotridecanoyl-CoA; CDP-DG(a-13:0/a-21:0); CDP-DG(i-22:0/a-13:0); Coenzyme A; Cytidine monophosphate; Cytidine triphosphate; Dihydroxyacetone phosphate; Glycerol 3-phosphate; Hydrogen Ion; LysoPA(a-13:0/0:0); NAD; NADH; PA(a-13:0/a-21:0); PG(16:0/16:0); PGP(a-13:0/a-21:0); Phosphate; Pyrophosphate; Water

Reactions among these elements:
1. Dihydroxyacetone phosphate + NADH => Glycerol 3-phosphate + NAD; enzyme: Glycerol-3-phosphate dehydrogenase [NAD(+)], cytoplasmic (Gpd1)
2. Anteisotridecanoyl-CoA + Glycerol 3-phosphate => Coenzyme A + LysoPA(a-13:0/0:0); enzyme: Glycerol-3-phosphate acyltransferase
3. LysoPA(a-13:0/0:0) + Anteisoheneicosanoyl-CoA => PA(a-13:0/a-21:0) + Coenzyme A; enzyme: 1-Acyl-sn-glycerol-3-phosphate acyltransferase epsilon
4. Cytidine triphosphate + PA(a-13:0/a-21:0) => Pyrophosphate + CDP-DG(a-13:0/a-21:0); enzyme: Phosphatidate cytidylyltransferase 2
5. CDP-DG(a-13:0/a-21:0) + Glycerol 3-phosphate => PGP(a-13:0/a-21:0) + Cytidine monophosphate; enzyme: CDP-diacylglycerol--glycerol-3-phosphate 3-phosphatidyltransferase, mitochondrial

References:
PMID 3027100, PMID 3755721, PMID 3015943, PMID 1721057, PMID 16682971, PMID 16141072